Reactions with no subsystem in Cucumis sativus
Subsystem of Cucumis_sativus_SEED_model (dengxiao01/model_contorl), a genome-scale metabolic model of Cucumis sativus. It holds 59 reactions and 28 genes.

- S-Adenosyl-4-methylthio-2-oxobutanoate <-> in the mitochondria_0. EX_cpd02701_b, no gene assigned.
- Biomass <-> in the cytosol_0. EX_cpd11416_b, no gene assigned.
- K+ <-> in the extracellular_0. EX_cpd00205_b, no gene assigned.
- Sulfate <-> in the extracellular_0. EX_cpd00048_b, no gene assigned.
- H2O <-> in the extracellular_0. EX_cpd00001_b, no gene assigned.
- CO2 <-> in the extracellular_0. EX_cpd00011_b, no gene assigned.
- O2 <-> in the extracellular_0. EX_cpd00007_b, no gene assigned.
- Urea <-> in the extracellular_0. EX_cpd00073_b, no gene assigned.
- H+ <-> in the extracellular_0. EX_cpd00067_b, no gene assigned.
- Cl- <-> in the extracellular_0. EX_cpd00099_b, no gene assigned.
- Nitrite <-> in the extracellular_0. EX_cpd00075_b, no gene assigned.
- Nitrate <-> in the extracellular_0. EX_cpd00209_b, no gene assigned.
- Phosphate <-> in the extracellular_0. EX_cpd00009_b, no gene assigned.
- Sucrose <-> in the extracellular_0. EX_cpd00076_b, no gene assigned.
- NH3 <-> in the extracellular_0. EX_cpd00013_b, no gene assigned.
- CO <-> in the extracellular_0. EX_cpd00204_b, no gene assigned.
- hn <-> in the extracellular_0. EX_cpd11632_b, no gene assigned.
- Glyoxalate + L-Methionine <-> Glycine + 4-methylthio 2-oxobutyrate in the cytosol_0. L-Methionine:glyoxylate aminotransferase (EC 2.6.1.73), encoded by unknown gene.
- 30 H2O [cytosol_0] + 30.027 ATP [cytosol_0] + 0.0003 NAD [cytosol_0] + 0.00015 NADH [cytosol_0] + 0.0001 NADPH [cytosol_0] + 0.00013 NADP [cytosol_0] + 0.000136 CoA [cytosol_0] + 0.0001 FAD [cytosol_0] + 0.0001 Pyridoxal phosphate [cytosol_0] + 0.000543 S-Adenosyl-L-methionine [cytosol_0] + 0.13 L-Glutamate [cytosol_0] + 0.0757 Oxaloacetate [cytosol_0] + 0.15 Glycine [cytosol_0] + 0.161 L-Alanine [cytosol_0] + 0.026 GTP [cytosol_0] + 0.096 L-Lysine [cytosol_0] + 0.098 L-Aspartate [cytosol_0] + 0.0001 FMN [cytosol_0] + 0.11 L-Arginine [cytosol_0] + 0.026 CTP [cytosol_0] + 0.071 L-Glutamine [cytosol_0] + 0.1 L-Serine [cytosol_0] + 0.0001 TPP [cytosol_0] + 0.049 L-Methionine [cytosol_0] + 0.027 UTP [cytosol_0] + 0.024 L-Tryptophan [cytosol_0] + 0.074 L-Phenylalanine [cytosol_0] + 0.049 L-Tyrosine [cytosol_0] + 0.13 Glycerol-3-phosphate [cytosol_0] + 0.029 L-Cysteine [cytosol_0] + 0.0001 Tetrahydrofolate [cytosol_0] + 0.21 Cl- [cytosol_0] + 0.0001 BIOT [cytosol_0] + 0.172 L-Leucine [cytosol_0] + 0.03 dATP [cytosol_0] + 0.038 L-Histidine [cytosol_0] + 0.0001 5-10-Methylenetetrahydrofolate [cytosol_0] + 0.096 L-Proline [cytosol_0] + 0.037 L-Malate [cytosol_0] + 0.056 L-Asparagine [cytosol_0] + 0.013 Citrate [cytosol_0] + 0.127 L-Valine [cytosol_0] + 0.039 L-Lactate [cytosol_0] + 0.096 L-Threonine [cytosol_0] + 0.766 UDP-xylose [cytosol_0] + 0.0001 10-Formyltetrahydrofolate [cytosol_0] + 0.307 K+ [cytosol_0] + 0.329 Palmitate [cytosol_0] + 0.026 dGTP [cytosol_0] + 0.083 L-Isoleucine [cytosol_0] + 0.086 cis-Aconitate [cytosol_0] + 0.0001 5-Methyltetrahydrofolate [cytosol_0] + 0.0001 5-10-Methenyltetrahydrofolate [cytosol_0] + 0.026 dCTP [cytosol_0] + 0.03 TTP [cytosol_0] + 0.015 Oleate [cytosol_0] + 0.55 4-Coumarate [cytosol_0] + 0.001 Phosphopantetheine [cytosol_0] + 0.076 Ferulate [cytosol_0] + 0.011 ocdca [cytosol_0] + 0.0001 5-Formyltetrahydrofolate [cytosol_0] + 0.000975 Phytonadiol [stroma_0] + 0.0377 beta-D-Ribofuranose [cytosol_0] + 0.000155 Plastoquinol-9 [cytosol_0] + 1.59 ALPHA-D-GLUCOSE [cytosol_0] + 0.0001 2,3-dimethoxy-5-methyl-6-[(2E,6E,10E,14E,18E,22E,26E,30E)-3,7,11,15,19,23,27,31,35-nonamethylhexatriaconta-2,6,10,14,18,22,26,30,34-nonaen-1-yl]benzene-1,4-diol [cytosol_0] + 0.2271 FRUCTOSE [cytosol_0] -> 30 ADP [cytosol_0] + 30 Phosphate [cytosol_0] + 0.218 PPi [cytosol_0] + 0.766 UDP [cytosol_0] + 30 H+ [cytosol_0] + Biomass [cytosol_0]. Plant Leaf Core auto biomass, no gene assigned.
- 30 H2O [cytosol_0] + 30.027 ATP [cytosol_0] + 0.0003 NAD [cytosol_0] + 0.00015 NADH [cytosol_0] + 0.0001 NADPH [cytosol_0] + 0.00013 NADP [cytosol_0] + 0.000136 CoA [cytosol_0] + 0.0001 FAD [cytosol_0] + 0.0001 Pyridoxal phosphate [cytosol_0] + 0.000543 S-Adenosyl-L-methionine [cytosol_0] + 0.13 L-Glutamate [cytosol_0] + 0.0757 Oxaloacetate [cytosol_0] + 0.15 Glycine [cytosol_0] + 0.161 L-Alanine [cytosol_0] + 0.026 GTP [cytosol_0] + 0.096 L-Lysine [cytosol_0] + 0.098 L-Aspartate [cytosol_0] + 0.0001 FMN [cytosol_0] + 0.11 L-Arginine [cytosol_0] + 0.026 CTP [cytosol_0] + 0.071 L-Glutamine [cytosol_0] + 0.1 L-Serine [cytosol_0] + 0.0001 TPP [cytosol_0] + 0.0066 L-Ascorbate [cytosol_0] + 0.049 L-Methionine [cytosol_0] + 0.027 UTP [cytosol_0] + 0.024 L-Tryptophan [cytosol_0] + 0.074 L-Phenylalanine [cytosol_0] + 0.049 L-Tyrosine [cytosol_0] + 0.13 Glycerol-3-phosphate [cytosol_0] + 0.029 L-Cysteine [cytosol_0] + 0.0001 Tetrahydrofolate [cytosol_0] + 0.21 Cl- [cytosol_0] + 0.0001 BIOT [cytosol_0] + 0.172 L-Leucine [cytosol_0] + 0.03 dATP [cytosol_0] + 0.038 L-Histidine [cytosol_0] + 0.0001 5-10-Methylenetetrahydrofolate [cytosol_0] + 0.096 L-Proline [cytosol_0] + 0.037 L-Malate [cytosol_0] + 0.056 L-Asparagine [cytosol_0] + 0.013 Citrate [cytosol_0] + 0.127 L-Valine [cytosol_0] + 0.039 L-Lactate [cytosol_0] + 0.096 L-Threonine [cytosol_0] + 0.766 UDP-xylose [cytosol_0] + 0.0001 10-Formyltetrahydrofolate [cytosol_0] + 0.307 K+ [cytosol_0] + 0.329 Palmitate [cytosol_0] + 0.026 dGTP [cytosol_0] + 0.083 L-Isoleucine [cytosol_0] + 0.086 cis-Aconitate [cytosol_0] + 0.0001 5-Methyltetrahydrofolate [cytosol_0] + 0.0001 5-10-Methenyltetrahydrofolate [cytosol_0] + 0.026 dCTP [cytosol_0] + 0.03 TTP [cytosol_0] + 0.015 Oleate [cytosol_0] + 0.55 4-Coumarate [cytosol_0] + 0.001 Phosphopantetheine [cytosol_0] + 0.076 Ferulate [cytosol_0] + 0.011 ocdca [cytosol_0] + 0.0026 beta-Carotene [cytosol_0] + 0.00033 Vitamin E [cytosol_0] + 0.0001 5-Formyltetrahydrofolate [cytosol_0] + 0.000975 Phytonadiol [stroma_0] + 0.0377 beta-D-Ribofuranose [cytosol_0] + 0.000155 Plastoquinol-9 [cytosol_0] + 1.59 ALPHA-D-GLUCOSE [cytosol_0] + 0.0001 2,3-dimethoxy-5-methyl-6-[(2E,6E,10E,14E,18E,22E,26E,30E)-3,7,11,15,19,23,27,31,35-nonamethylhexatriaconta-2,6,10,14,18,22,26,30,34-nonaen-1-yl]benzene-1,4-diol [cytosol_0] + 0.2271 FRUCTOSE [cytosol_0] -> 30 ADP [cytosol_0] + 30 Phosphate [cytosol_0] + 0.218 PPi [cytosol_0] + 0.766 UDP [cytosol_0] + 30 H+ [cytosol_0] + Biomass [cytosol_0]. Plant Leaf auto biomass, no gene assigned.
- Pyruvate + L-Methionine <-> L-Alanine + 4-methylthio 2-oxobutyrate in the cytosol_0. R15-RXN (EC 2.6.1.88), encoded by unknown gene.
- UDP-glucose + Pyridoxol <-> UDP + 5'-O-beta-D-Glucosylpyridoxine in the cytosol_0. UDPglucose:pyridoxine 5'-O-beta-D-glucosyltransferase (EC 2.4.1.160), encoded by unknown gene.
- Isopentenyldiphosphate + pendp -> PPi + H+ + all-trans-Hexaprenyl diphosphate in the stroma_0. PPTT (EC 2.5.1.-, 2.5.1.33), encoded by Cucsa.273850.1 or Cucsa.047950.1.
- Isopentenyldiphosphate + all-trans-Hexaprenyl diphosphate -> PPi + H+ + all-trans-Heptaprenyl diphosphate in the stroma_0. trans-hexaprenyltranstransferase (EC 2.5.1.-, 2.5.1.30), encoded by Cucsa.273850.1 or Cucsa.047950.1.
- Isopentenyldiphosphate + all-trans-Heptaprenyl diphosphate -> PPi + H+ + (2E,6E,10E,14E,18E,22E,26E)-3,7,11,15,19,23,27,31-octamethyldotriaconta-2,6,10,14,18,22,26,30-octaen-1-yl diphosphate in the stroma_0. OPPSYN-RXN (EC 2.5.1.-), encoded by Cucsa.273850.1 or Cucsa.047950.1.
- Isopentenyldiphosphate + (2E,6E,10E,14E,18E,22E,26E)-3,7,11,15,19,23,27,31-octamethyldotriaconta-2,6,10,14,18,22,26,30-octaen-1-yl diphosphate -> PPi + H+ + Solanesyl diphosphate in the stroma_0. (E)-octaprenyl-diphosphate:isopentenyl-diphosphate (EC 2.5.1.-, 2.5.1.84, 2.5.1.85), encoded by Cucsa.273850.1 or Cucsa.047950.1.
- Isopentenyldiphosphate + Solanesyl diphosphate -> PPi + H+ + all trans Decaprenyl diphosphate in the stroma_0. (E)-nonaprenyl-diphosphate:isopentenyl-diphosphatenonaprenyltranstransferase (EC 2.5.1.-), encoded by Cucsa.273850.1 or Cucsa.047950.1.
- Isopentenyldiphosphate + pendp -> PPi + H+ + all-trans-Hexaprenyl diphosphate in the mitochondria_0. PPTT (EC 2.5.1.-, 2.5.1.33), encoded by Cucsa.273850.1 or Cucsa.047950.1.
- Isopentenyldiphosphate + all-trans-Hexaprenyl diphosphate -> PPi + H+ + all-trans-Heptaprenyl diphosphate in the mitochondria_0. trans-hexaprenyltranstransferase (EC 2.5.1.-, 2.5.1.30), encoded by Cucsa.273850.1 or Cucsa.047950.1.
- Isopentenyldiphosphate + all-trans-Heptaprenyl diphosphate -> PPi + H+ + (2E,6E,10E,14E,18E,22E,26E)-3,7,11,15,19,23,27,31-octamethyldotriaconta-2,6,10,14,18,22,26,30-octaen-1-yl diphosphate in the mitochondria_0. OPPSYN-RXN (EC 2.5.1.-), encoded by Cucsa.273850.1 or Cucsa.047950.1.
- Isopentenyldiphosphate + (2E,6E,10E,14E,18E,22E,26E)-3,7,11,15,19,23,27,31-octamethyldotriaconta-2,6,10,14,18,22,26,30-octaen-1-yl diphosphate -> PPi + H+ + Solanesyl diphosphate in the mitochondria_0. (E)-octaprenyl-diphosphate:isopentenyl-diphosphate (EC 2.5.1.-, 2.5.1.84, 2.5.1.85), encoded by Cucsa.273850.1 or Cucsa.047950.1.
- Isopentenyldiphosphate + Solanesyl diphosphate -> PPi + H+ + all trans Decaprenyl diphosphate in the mitochondria_0. (E)-nonaprenyl-diphosphate:isopentenyl-diphosphatenonaprenyltranstransferase (EC 2.5.1.-), encoded by Cucsa.273850.1 or Cucsa.047950.1.
- Isopentenyldiphosphate + pendp -> PPi + H+ + all-trans-Hexaprenyl diphosphate in the endoplasmic_Reticulum_0. PPTT (EC 2.5.1.-, 2.5.1.33), encoded by Cucsa.273850.1 or Cucsa.047950.1.
- Isopentenyldiphosphate + all-trans-Hexaprenyl diphosphate -> PPi + H+ + all-trans-Heptaprenyl diphosphate in the endoplasmic_Reticulum_0. trans-hexaprenyltranstransferase (EC 2.5.1.-, 2.5.1.30), encoded by Cucsa.273850.1 or Cucsa.047950.1.
- Isopentenyldiphosphate + all-trans-Heptaprenyl diphosphate -> PPi + H+ + (2E,6E,10E,14E,18E,22E,26E)-3,7,11,15,19,23,27,31-octamethyldotriaconta-2,6,10,14,18,22,26,30-octaen-1-yl diphosphate in the endoplasmic_Reticulum_0. OPPSYN-RXN (EC 2.5.1.-), encoded by Cucsa.273850.1 or Cucsa.047950.1.
- Isopentenyldiphosphate + (2E,6E,10E,14E,18E,22E,26E)-3,7,11,15,19,23,27,31-octamethyldotriaconta-2,6,10,14,18,22,26,30-octaen-1-yl diphosphate -> PPi + H+ + Solanesyl diphosphate in the endoplasmic_Reticulum_0. (E)-octaprenyl-diphosphate:isopentenyl-diphosphate (EC 2.5.1.-, 2.5.1.84, 2.5.1.85), encoded by Cucsa.273850.1 or Cucsa.047950.1.
- Isopentenyldiphosphate + Solanesyl diphosphate -> PPi + H+ + all trans Decaprenyl diphosphate in the endoplasmic_Reticulum_0. (E)-nonaprenyl-diphosphate:isopentenyl-diphosphatenonaprenyltranstransferase (EC 2.5.1.-), encoded by Cucsa.273850.1 or Cucsa.047950.1.
- 2 H2O + 2 H+ + 3 Malonyl-CoA -> 2 O2 + 2 CoA + 2 CO2 + Pimeloyl-CoA in the cytosol_0. Hypothetical enzyme, encoded by unknown gene.
- ATP + CoA + Nervonic acid -> PPi + AMP + Nervonoyl-CoA in the stroma_0. 15-tetracosenoate-CoA ligase (EC 6.2.1.3), encoded by Cucsa.109940.1 or Cucsa.300670.1 or Cucsa.125480.1 or Cucsa.303860.1 or Cucsa.100180.1 or Cucsa.254180.1 or Cucsa.107390.1.
- ATP + CoA + Nervonic acid -> PPi + AMP + Nervonoyl-CoA in the endoplasmic_Reticulum_0. 15-tetracosenoate-CoA ligase (EC 6.2.1.3), encoded by Cucsa.109940.1 or Cucsa.300670.1 or Cucsa.125480.1 or Cucsa.303860.1 or Cucsa.100180.1 or Cucsa.254180.1 or Cucsa.107390.1.
- ATP + CoA + Nervonic acid -> PPi + AMP + Nervonoyl-CoA in the peroxisome_0. 15-tetracosenoate-CoA ligase (EC 6.2.1.3), encoded by Cucsa.109940.1 or Cucsa.300670.1 or Cucsa.125480.1 or Cucsa.303860.1 or Cucsa.100180.1 or Cucsa.254180.1 or Cucsa.107390.1.
- ATP + NADPH + L-Glutamate + H+ <-> NADP + ADP + Phosphate + L-Glutamate5-semialdehyde in the cytosol_0. PROLINE MULTIc, encoded by Cucsa.175750.1 or Cucsa.136260.1.
- ATP + NADPH + L-Glutamate + H+ <-> NADP + ADP + Phosphate + L-Glutamate5-semialdehyde in the stroma_0. PROLINE MULTIc d0, encoded by Cucsa.175750.1 or Cucsa.136260.1.
- 2-Hydroxyethyl-ThPP + Pyruvate-dehydrogenase-lipoate -> TPP + Pyruvate-dehydrogenase-acetylDHlipoyl in the stroma_0. 2-(alpha-hydroxyethyl)-TPP:[dihydrolipoyllysine-residue acetyltransferase]-lipoyllysine acetyltransferase (EC 1.2.4.1), encoded by (Cucsa.349760.1 or Cucsa.005560.1 or Cucsa.285660.1) or (Cucsa.349340.1 or Cucsa.054610.1).
- 2-Hydroxyethyl-ThPP + Pyruvate-dehydrogenase-lipoate -> TPP + Pyruvate-dehydrogenase-acetylDHlipoyl in the mitochondria_0. 2-(alpha-hydroxyethyl)-TPP:[dihydrolipoyllysine-residue acetyltransferase]-lipoyllysine acetyltransferase (EC 1.2.4.1), encoded by (Cucsa.349760.1 or Cucsa.005560.1 or Cucsa.285660.1) or (Cucsa.349340.1 or Cucsa.054610.1).
- UDP-glucose + H+ + ABEE <-> UDP + p-PAPA-Glc in the cytosol_0. UDP-glucose:4-aminobenzoate acylglucosyltransferase, encoded by unknown gene.
- ATP + CoA + Succinylbenzoate <-> ADP + Phosphate + Succinylbenzoyl-CoA in the stroma_0. RXN-7614 (EC 6.2.1.26), encoded by unknown gene.
- ATP + CoA + Succinylbenzoate <-> ADP + Phosphate + Succinylbenzoyl-CoA in the peroxisome_0. RXN-7614 (EC 6.2.1.26), encoded by unknown gene.
- hn + Oxidized-ferredoxins + Plastocyanin-Reduced -> Oxidized-Plastocyanins + Reduced-ferredoxins in the stroma_0. plastocyanin ferredoxin oxidoreductase light dependent d0 (EC 1.97.1.12), encoded by Cucsa.384310.1 or Cucsa.254240.1 or Cucsa.236610.1 or Cucsa.042230.1 or Cucsa.319700.1 or Cucsa.349790.1 or Cucsa.061990.1 or Cucsa.048130.1 or Cucsa.178540.1.
- ATP + 2 H+ + Red-Thioredoxin -> H2O + dATP + Ox-Thioredoxin in the cytosol_0. ATPReduct, encoded by Cucsa.101340.1 or Cucsa.156130.1.
- GTP + 2 H+ + Red-Thioredoxin -> H2O + dGTP + Ox-Thioredoxin in the cytosol_0. GTPReduct, encoded by Cucsa.101340.1 or Cucsa.156130.1.
- CTP + 2 H+ + Red-Thioredoxin -> H2O + dCTP + Ox-Thioredoxin in the cytosol_0. CTPReduct, encoded by Cucsa.101340.1 or Cucsa.156130.1.
- UTP + 2 H+ + Red-Thioredoxin -> H2O + dUTP + Ox-Thioredoxin in the cytosol_0. UTPReduct, encoded by Cucsa.101340.1 or Cucsa.156130.1.
- H+ + 5-Deoxyribose-1-phosphate <-> 5 deoxy D ribulose 1 phosphate in the cytosol_0. 5 deoxyribose 1 phosphate isomerase, encoded by unknown gene.
- 5 deoxy D ribulose 1 phosphate <-> 2 H+ + Acetaldehyde + Glycerone-phosphate in the cytosol_0. 5 deoxyribulose 1 phosphate aldolase, encoded by unknown gene.
- O2 + 4 H+ + Reduced Ferroproteins -> 2 H2O + Oxidized Ferroproteins in the cytosol_0. RXN-6884 (EC 1.-.-.-), encoded by Cucsa.398150.1.
- Ubiquinol-8 + Oxidized Ferroproteins <-> 2 H+ + Ubiquinone-8 + Reduced Ferroproteins in the cytosol_0. RXN-6883, encoded by Cucsa.398150.1.
- O2 + 4 H+ + Reduced Ferroproteins m0 -> 2 H2O + Oxidized Ferroproteins m0 in the mitochondria_0. RXN-6884 (EC 1.-.-.-), encoded by Cucsa.398150.1.
- Ubiquinol-8 + Oxidized Ferroproteins m0 <-> 2 H+ + Ubiquinone-8 + Reduced Ferroproteins m0 in the mitochondria_0. RXN-6883, encoded by Cucsa.398150.1.

Genes: Cucsa.273850.1, Cucsa.047950.1, Cucsa.109940.1, Cucsa.300670.1, Cucsa.125480.1, Cucsa.303860.1, Cucsa.100180.1, Cucsa.254180.1, Cucsa.107390.1, Cucsa.175750.1, Cucsa.136260.1, Cucsa.349760.1, Cucsa.005560.1, Cucsa.285660.1, Cucsa.349340.1, Cucsa.054610.1, Cucsa.398150.1, Cucsa.384310.1, Cucsa.254240.1, Cucsa.236610.1, Cucsa.042230.1, Cucsa.319700.1, Cucsa.349790.1, Cucsa.061990.1, Cucsa.048130.1, Cucsa.178540.1, Cucsa.101340.1, Cucsa.156130.1